Phosphatidylethanolamine Biosynthesis PE(20:0/22:0) (SMP0015423, PW016295)

Organism: Homo sapiens
Category: Metabolite Pathway / Metabolic

Summary
Phosphatidylethanolamines (PE) are a class of phospholipids that incorporate a phosphoric acid headgroup into a diacylglycerol backbone. They are the second most abundant phospholipid in eukaryotic cell membranes, and contrary to phosphatidylcholine, it is concentrated with phosphatidylserine in the cell membrane's inner leaflet. In Homo sapiens, there exist two phosphatidylethanolamine biosynthesis pathways. In the visualization, all enzymes that are dark green in colour are membrane-localized. The first pathway synthesizes phosphatidylethanolamine from ethanolamine via the Kennedy pathway. First, the cytosol-localized enzyme choline/ethanolamine kinase catalyzes the conversion of choline into phosphocholine. Second, choline-phosphate cytidylyltransferase, localized to the endoplasmic reticulum membrane, catalyzes the conversion of phosphocholine to CDP-choline. Last, choline/ethanolaminephosphotransferase catalyzes phosphatidylcholine biosynthesis from CDP-choline. It requires either magnesium or manganese ions as cofactors. Phosphatidylethanolamine is also synthesized from phosphatidylserine at the mitochondrial inner membrane by phosphatidylserine decarboxylase. Phosphatidylserine, itself, is synthesized using a base-exchange reaction with phosphatidylcholine. This reaction is catalyzed by phosphatidylserine synthase which is located in the endoplasmic reticulum membrane.

Steps
1. PC(20:0/22:0) + L-Serine => Choline + PS(20:0/22:0); catalyst: Phosphatidylserine synthase 1 (PTDSS1); EC 2.7.8.-
2. PS(20:0/22:0) => Carbon dioxide + PE(20:0/22:0); catalyst: Phosphatidylserine decarboxylase proenzyme (PISD)
3. Ethanolamine + Adenosine triphosphate => Adenosine diphosphate + Hydrogen Ion + O-Phosphoethanolamine; catalyst: Choline kinase alpha (CHKA); EC 2.7.1.82
4. Cytidine triphosphate + O-Phosphoethanolamine => CDP-Ethanolamine + Pyrophosphate; catalyst: Ethanolamine-phosphate cytidylyltransferase (PCYT2); EC 2.7.7.14
5. CDP-Ethanolamine + DG(20:0/22:0/0:0) => Cytidine monophosphate + PE(20:0/22:0); catalyst: Choline/ethanolaminephosphotransferase 1 (CEPT1)

Linked pathways
Phosphatidylcholine Biosynthesis via PC(20:0/22:0)

Proteins
Phosphatidylserine synthase 1 (PTDSS1, P48651); Phosphatidylserine decarboxylase proenzyme (PISD, Q9UG56); Ethanolamine-phosphate cytidylyltransferase (PCYT2, Q99447); Choline/ethanolaminephosphotransferase 1 (CEPT1, Q9Y6K0); Choline kinase alpha (CHKA, P35790)

Metabolites
Adenosine diphosphate; Adenosine triphosphate; CDP-Ethanolamine; Carbon dioxide; Choline; Cytidine monophosphate; Cytidine triphosphate; DG(20:0/22:0/0:0); Ethanolamine; Hydrogen Ion; L-Serine; O-Phosphoethanolamine; PC(20:0/22:0); PE(20:0/22:0); PS(20:0/22:0); Pyrophosphate

References
PMID 22791820, PMID 10893425, PMID 19915674, PMID 1618328, PMID 16554811, PMID 15489334, PMID 9083101, PMID 14702039